One subsystem of AGORA 1.03 Pseudomonas aeruginosa NCGM2.S1, a genome-scale metabolic model of Pseudomonas aeruginosa NCGM2.S1: 12 reactions and 8 genes.

reaction | equation | compartment | EC | gene rule | PMID
4-amino-5-hydroxymethyl-2-methylpyrimidine synthetase | 5-amino-1-(5-phospho-D-ribosyl)imidazole + Water → 4-Amino-5-hydroxymethyl-2-methylpyrimidine + glycolaldehyde + 0.5 O2 + hydrogenphosphate | cytosol | - | - | -
hydroxymethylpyrimidine kinase (ATP) | 4-Amino-5-hydroxymethyl-2-methylpyrimidine + ATP → 4-Amino-2-methyl-5-phosphomethylpyrimidine + ADP + proton | cytosol | 2.7.1.49 | - | -
phosphomethylpyrimidine kinase | 4-Amino-2-methyl-5-phosphomethylpyrimidine + ATP → 2-Methyl-4-amino-5-hydroxymethylpyrimidine diphosphate + ADP | cytosol | 2.7.4.7 | - | -
thiamine-phosphate diphosphorylase | 2-Methyl-4-amino-5-hydroxymethylpyrimidine diphosphate + 4-Methyl-5-(2-phosphoethyl)-thiazole + proton → Diphosphate + Thiamin monophosphate | cytosol | 2.5.1.3 | 1089456.5.peg.5159 | -
thiamine-phosphate kinase | ATP + Thiamin monophosphate → ADP + Thiamine diphosphate | cytosol | 2.7.4.16 | 1089456.5.peg.5236 | -
4-amino-2-methyl-5-phosphomethylpyrimidine synthetase | 5-amino-1-(5-phospho-D-ribosyl)imidazole + Water + Nicotinamide adenine dinucleotide → 4-Amino-2-methyl-5-phosphomethylpyrimidine + 2 Formate + 3 proton + Nicotinamide adenine dinucleotide - reduced | cytosol | - | - | -
Glycine oxidase | Glycine + O2 → Hydrogen peroxide + Iminoglycine | cytosol | - | 1089456.5.peg.1043 | -
GLYO1 | Glycine + Water + O2 → glyoxylate + Hydrogen peroxide + Ammonium | cytosol | - | 1089456.5.peg.1043 | -
thiazole phosphate synthesis | ATP + L-cysteine + 1-deoxy-D-xylulose 5-phosphate + L-tyrosine → 4-Hydroxy-benzyl alcohol + 4-Methyl-5-(2-phosphoethyl)-thiazole + L-alanine + AMP + carbon dioxide + Water + proton + Diphosphate | cytosol | - | 1089456.5.peg.5800 and (1089456.5.peg.3017 or 1089456.5.peg.1530 or 1089456.5.peg.4061) and 1089456.5.peg.5801 | -
thiamine kinase | ATP + Thiamin → ADP + proton + Thiamin monophosphate | cytosol | 2.7.1.89 | - | -
thiaminase | Water + Thiamin → 4-Amino-5-hydroxymethyl-2-methylpyrimidine + 4-Methyl-5-(2-hydroxyethyl)-thiazole + proton | cytosol | 3.5.99.2 | - | -
hydroxyethylthiazole kinase | 4-Methyl-5-(2-hydroxyethyl)-thiazole + ATP → 4-Methyl-5-(2-phosphoethyl)-thiazole + ADP + proton | cytosol | 2.7.1.50 | - | -

Genes: 1089456.5.peg.1043, 1089456.5.peg.5800, 1089456.5.peg.3017, 1089456.5.peg.1530, 1089456.5.peg.4061, 1089456.5.peg.5801, 1089456.5.peg.5236, 1089456.5.peg.5159

Subsystem: Thiamine metabolism